One subsystem of AGORA2 Enterococcus faecalis R712, a genome-scale metabolic model of Enterococcus faecalis R712, version 2.01: 4 reactions and 6 genes.

reaction | equation | compartment | EC | gene rule | PMID
Cystathionine Gamma-Lyase | Water + selenomethionine ⇌ 2-Oxobutanoate + Methaneselenol + Ammonium | cytosol | 4.4.1.1 | 699186.3.1844.peg | -
Se-Adenosylselenohomocysteine Hydrolase | Water + Se-Adenosylselenohomocysteine → Adenosine + Selenohomocysteine | cytosol | 3.3.1.1 | WP_002368483.1 or HMPREF9377_RS12705 | -
Selanocystathionine Beta-Synthase | Selenohomocysteine + L-serine → Water + Selenocystathionine | cytosol | 4.2.1.22 | HMPREF9377_RS13770 | -
selenocysteine synthase | Selenophosphate + L-Seryl-tRNA(Sec) → proton + hydrogenphosphate + L-Selenocysteinyl-tRNA(Sec) | cytosol | 2.9.1.1 | WP_002389815.1 or HMPREF9377_RS13160 | -

Genes: 699186.3.1844.peg, WP_002368483.1, HMPREF9377_RS12705, WP_002389815.1, HMPREF9377_RS13160, HMPREF9377_RS13770

Subsystem: Selenoamino acid metabolism